AGORA2 Campylobacter jejuni subsp jejuni 2008 1025: Pentose and glucuronate interconversions
Organism: Campylobacter jejuni subsp jejuni 2008 1025
6 reactions and 8 genes.

- D-ribulose 5-phosphate(2-) ⇌ D-Arabinose 5-phosphate in the cytosol. arabinose-5-phosphate isomerase (EC 5.3.1.13), encoded by CJE145_RS06200.
- D-Altronate → 2-Dehydro-3-deoxy-D-gluconate + Water in the cytosol. altronate hydrolase (EC 4.2.1.7), encoded by WP_002837600.1 or WP_002779462.1.
- 2-Dehydro-3-deoxy-D-gluconate + ATP → 2-Dehydro-3-deoxy-D-gluconate 6-phosphate + ADP + proton in the cytosol. 2-dehydro-3-deoxygluconokinase (EC 2.7.1.178, 2.7.1.45), encoded by CJE145_RS05700.
- D-ribose ⇌ D-ribulose in the cytosol. D ribose aldose ketose isomerase, encoded by CJE145_RS07935.
- L-Ribulose 5-phosphate ⇌ L-Xylulose 5-phosphate in the cytosol. L-ribulose-5-phosphate 3-epimerase (EC 5.1.3.22, 5.-.-.-), encoded by 889250.3.105_38.peg.
- aldehydo-D-xylose ⇌ D-xylulose in the cytosol. xylose isomerase (EC 5.3.1.5), encoded by CJE145_RS05445 or WP_002855462.1.